Nucleotide interconversion in Actinobacillus pleuropneumoniae serovar 11 str 56153
Subsystem of AGORA2 Actinobacillus pleuropneumoniae serovar 11 str 56153, a genome-scale metabolic model of Actinobacillus pleuropneumoniae serovar 11 str 56153, version 2.01. It holds 74 reactions and 56 genes.

1. 2,3-Cyclic UMP 3-nucleotidohydrolase (23PDE2), EC 3.1.4.16
   2,3-cyclic UMP(1-) + H2O => 3-UMP(2-) + H+  (cytosol)
   Genes: APPSER11_RS09325 or APPSER11_RS03430 or cpdB [WP_005596934.1]

2. 2,3-Cyclic CMP 3-nucleotidohydrolase (23PDE4), EC 3.1.4.16
   2,3-Cyclic CMP + H2O => 3-cmp + H+  (cytosol)
   Genes: APPSER11_RS09325 or APPSER11_RS03430 or cpdB [WP_005596934.1]

3. 2,3-Cyclic AMP 3-nucleotidohydrolase (23PDE7), EC 3.1.4.16
   2,3-Cyclic AMP + H2O => 3-AMP(2-) + H+  (cytosol)
   Genes: cpdB [WP_005596934.1] or APPSER11_RS03430 or APPSER11_RS09325

4. 2,3-Cyclic GMP 3-nucleotidohydrolase (23PDE9), EC 3.1.4.16
   2,3-Cyclic GMP + H2O => 3-GMP + H+  (cytosol)
   Genes: cpdB [WP_005596934.1] or APPSER11_RS03430 or APPSER11_RS09325

5. Adenylate Kinase (ADK1), EC 2.7.4.3
   AMP + ATP <=> 2 ADP  (cytosol)
   Genes: 754260.3.1436_17.peg

6. Adentylate Kinase (GTP) (ADK3), EC 2.7.4.10, 2.7.4.4
   AMP + GTP <=> ADP + GDP  (cytosol)
   Genes: 754260.3.1436_17.peg

7. Adenylate Cyclase (ADNCYC), EC 4.6.1.1
   ATP => 3,5-cyclic AMP(1-) + Diphosphate  (cytosol)
   Genes: (APPSER11_RS05700 or APPSER11_RS04540 or DRF63_RS05760 [WP_005597870.1]) or (DRF63_RS05760 [WP_005597870.1] or APPSER11_RS04540 or APPSER11_RS05700)

8. ADPribose Diphosphatase (ADPRDP), EC 3.6.1.13
   ADPribose + H2O => AMP + 2 H+ + alpha-D-Ribose 5-phosphate  (cytosol)
   Genes: APPSER11_RS10330 or nudF [WP_005599710.1]

9. Adenylosuccinate Synthase (ADSS), EC 6.3.4.4
   L-aspartate + GTP + IMP => N6-(1,2-Dicarboxyethyl)-AMP + GDP + 2 H+ + phosphate  (cytosol)
   Genes: 754260.3.1207.peg

10. Ap4A hydrolase (AP4AH), EC 3.6.1.41
   P(1),P(4)-bis(5-adenosyl) tetraphosphate(4-) + H2O => 2 ADP + 2 H+  (cytosol)
   Genes: APPSER11_RS03995

11. 3, 5-Bisphosphate Nucleotidase (BPNT), EC 3.1.3.7, 3.1.3.97
   H2O + adenosine 3,5-bismonophosphate(4-) => AMP + phosphate  (cytosol)
   Genes: APPSER11_RS07060

12. ATPcytidine 5-Phosphotransferase (CYTDK1), EC 2.7.1.213, 2.7.1.48
   ATP + Cytidine => ADP + CMP + H+  (cytosol)
   Genes: APPSER11_RS04395 or udk [WP_005597310.1] or (WP_005610760.1 or APPSER11_RS09020)

13. cytidine kinase (GTP) (CYTDK2), EC 2.7.1.213, 2.7.1.48
   Cytidine + GTP => CMP + GDP + H+  (cytosol)
   Genes: APPSER11_RS04395 or udk [WP_005597310.1] or (WP_005610760.1 or APPSER11_RS09020)

14. Cytidylate Kinase (CMP) (CYTK1), EC 2.7.4.14, 2.7.4.25
   ATP + CMP <=> ADP + CDP  (cytosol)
   Genes: APPSER11_RS03890 or cmk [WP_005607632.1]

15. adenylate kinase (CTP) (ADK5)
   AMP + CTP <=> ADP + CDP  (cytosol)
   Genes: 754260.3.1436_17.peg

16. Nucleoside-Diphosphate Kinase (ATP:CDP) (NDPK3), EC 2.7.4.6
   ATP + CDP <=> ADP + CTP  (cytosol)
   Genes: APPSER11_RS01870 or ndk [WP_005596335.1]

17. dCTP deaminase (DCTPD2), EC 3.5.4.13
   CTP + H2O + H+ => Ammonium + UTP  (cytosol)
   Genes: dcd [WP_005597311.1] or APPSER11_RS04400

18. CTP Synthase (NH3) (CTPS1), EC 6.3.4.2
   ATP + Ammonium + UTP => ADP + CTP + 2 H+ + phosphate  (cytosol)
   Genes: APPSER11_RS00755 or (APPSER11_RS02235 or argG [WP_011848374.1])

19. ribonucleoside-triphosphate reductase (CTP) (RNTR3), EC 1.17.4.2
   CTP + Reduced thioredoxin => dCTP + H2O + Oxidized thioredoxin  (cytosol)
   Genes: APPSER11_RS00890 or WP_043991914.1

20. adenylate kinase (dCTP) (ADK8)
   AMP + dCTP <=> ADP + dCDP  (cytosol)
   Genes: 754260.3.1436_17.peg

21. Cytidylate Kinase (dCMP) (CYTK2), EC 2.7.4.13, 2.7.4.14, 2.7.4.25
   ATP + dCMP <=> ADP + dCDP  (cytosol)
   Genes: cmk [WP_005607632.1] or APPSER11_RS03890

22. Nucleoside-Diphosphate Kinase (ATP:dCDP) (NDPK7), EC 2.7.4.6
   ATP + dCDP <=> ADP + dCTP  (cytosol)
   Genes: APPSER11_RS01870 or ndk [WP_005596335.1]

23. dCTP deaminase (DCTPD), EC 3.5.4.13
   dCTP + H2O + H+ => dUTP + Ammonium  (cytosol)
   Genes: dcd [WP_005597311.1] or APPSER11_RS04400

24. adenylate kinase (dUTP) (ADK11)
   AMP + dUTP <=> ADP + dUDP  (cytosol)
   Genes: 754260.3.1436_17.peg

25. Nucleoside-Diphosphate Kinase (ATP:dUDP) (NDPK6), EC 2.7.4.6
   ATP + dUDP <=> ADP + dUTP  (cytosol)
   Genes: APPSER11_RS01870 or ndk [WP_005596335.1]

26. ATP:dUMP Phosphotransferase (URIDK3), EC 3.2.1.18
   ATP + dUMP <=> ADP + dUDP  (cytosol)
   Genes: gmk [WP_005596134.1] or APPSER11_RS01345

27. UTPcytidine 5-phosphotransferase (CYTDK4), EC 2.7.1.48
   Cytidine + UTP => CMP + H+ + UDP  (cytosol)
   Genes: APPSER11_RS04395 or udk [WP_005597310.1] or (WP_005610760.1 or APPSER11_RS09020)

28. Nucleoside-Diphosphate Kinase (ATP:UDP) (NDPK2), EC 2.7.4.6
   ATP + UDP <=> ADP + UTP  (cytosol)
   Genes: 754260.3.390_16.peg

29. ribonucleoside-triphosphate reductase (UTP) (RNTR4), EC 1.17.4.2
   Reduced thioredoxin + UTP => dUTP + H2O + Oxidized thioredoxin  (cytosol)
   Genes: APPSER11_RS00890 or WP_043991914.1

30. Uridine triphosphate:AMP phosphotransferase (UTPATPT), EC 2.7.4.10
   AMP + UTP <=> ADP + UDP  (cytosol)
   Genes: 754260.3.1436_17.peg

31. Ribonucleoside-Diphosphate Reductase (CDP) (RNDR3), EC 1.17.4.1
   CDP + Reduced thioredoxin => dCDP + H2O + Oxidized thioredoxin  (cytosol)
   Genes: (APPSER11_RS05385 or APPSER11_RS00810) or (APPSER11_RS05380 or APPSER11_RS00815)

32. Deoxyguanylate Kinase (dGMP:ATP) (DGK1), EC 2.7.4.12, 2.7.4.13, 2.7.4.8
   ATP + dGMP <=> ADP + dGDP  (cytosol)
   Genes: (APPSER11_RS01345 or gmk [WP_005596134.1]) or (APPSER11_RS01345 or gmk [WP_005596134.1])

33. adenylate kinase (dGTP) (ADK9)
   AMP + dGTP <=> ADP + dGDP  (cytosol)
   Genes: 754260.3.1436_17.peg

34. Nucleoside-Diphosphate Kinase (ATP:dGDP) (NDPK5), EC 2.7.4.6
   ATP + dGDP <=> ADP + dGTP  (cytosol)
   Genes: APPSER11_RS01870 or ndk [WP_005596335.1]

35. Nucleoside triphosphate tripolyhydrolase (NTPTP1), EC 3.1.5.1
   dGTP + H2O => Deoxyguanosine + triphosphate(5-)  (cytosol)
   Genes: APPSER11_RS01640

36. adenylate kinase (Inorganic triphosphate) (ADK2), EC 2.7.4.3
   AMP + triphosphate(5-) <=> ADP + Diphosphate  (cytosol)
   Genes: adk [WP_005598358.1] or APPSER11_RS06990

37. Deoxyuridine Kinase (ATP:Deoxyuridine) (DURIK1), EC 2.7.1.145, 2.7.1.21
   ATP + Deoxyuridine => ADP + dUMP + H+  (cytosol)
   Genes: DRF63_RS03370 [WP_005596891.1] or APPSER11_RS03330

38. Thymidylate Synthase (TMDS), EC 2.1.1.45
   dUMP + 5,10-Methylenetetrahydrofolate => 7,8-Dihydrofolate + dTMP  (cytosol)
   Genes: 754260.3.138_20.peg

39. DTMP Kinase (DTMPK), EC 2.7.4.12, 2.7.4.13, 2.7.4.9
   ATP + dTMP => ADP + dTDP  (cytosol)
   Genes: tmk [WP_005599398.1] or APPSER11_RS09680

40. adenylate kinase (dTTP) (ADK10)
   AMP + dTTP <=> ADP + dTDP  (cytosol)
   Genes: 754260.3.1436_17.peg

41. Nucleoside-Diphosphate Kinase (ATP:dTDP) (NDPK4), EC 2.7.4.6
   ATP + dTDP <=> ADP + dTTP  (cytosol)
   Genes: APPSER11_RS01870 or ndk [WP_005596335.1]

42. Deoxyuridine Phosphorylase (DURIPP), EC 2.4.2.1, 2.4.2.2, 2.4.2.3, 2.4.2.4
   Deoxyuridine + phosphate <=> 2-Deoxy-D-ribose 1-phosphate + uracil  (cytosol)
   Genes: APPSER11_RS05495 or WP_005613957.1

43. IMP Dehydrogenase (IMPD), EC 1.1.1.205
   H2O + IMP + NAD+ => H+ + NADH + Xanthosine 5-phosphate  (cytosol)
   Genes: 754260.3.665_19.peg

44. GMP Synthase (GMPS2), EC 6.3.5.2
   ATP + L-glutamine + H2O + Xanthosine 5-phosphate => AMP + L-glutamate + GMP + 2 H+ + Diphosphate  (cytosol)
   Genes: 754260.3.666_17.peg

45. Guanylate Kinase (GMP:ATP) (GK1), EC 2.7.4.8
   ATP + GMP <=> ADP + GDP  (cytosol)
   Genes: (gmk [WP_005596134.1] or APPSER11_RS01345) or (gmk [WP_005596134.1] or APPSER11_RS01345)

46. guanylate kinase (GMPdATP) (GK2), EC 2.7.4.8
   dATP + GMP <=> dADP + GDP  (cytosol)
   Genes: gmk [WP_005596134.1] or APPSER11_RS01345

47. adenylate kinase (dATP) (ADK7)
   AMP + dATP <=> ADP + dADP  (cytosol)
   Genes: 754260.3.1436_17.peg

48. Nucleoside-Diphosphate Kinase (ATP:dADP) (NDPK8), EC 2.7.4.6
   ATP + dADP <=> ADP + dATP  (cytosol)
   Genes: APPSER11_RS01870 or ndk [WP_005596335.1]

49. ATP:AMP Phosphotransferase Ec:2.7.4.11 (r0345)
   ATP + dAMP(2-) <=> ADP + dADP  (cytosol)
   Genes: APPSER11_RS06990 or adk [WP_005598358.1]

50. 5-Nucleotidase (GMP) (NTD9), EC 3.1.3.5
   GMP + H2O => Guanosine + phosphate  (cytosol)
   Genes: APPSER11_RS09325 or APPSER11_RS04050

51. Guanosine Aminohydrolase (r1384), EC 3.5.4.15
   Guanosine + H2O + H+ <=> Ammonium + xanthosine  (cytosol)
   Genes: APPSER11_RS10760

52. Purine-Nucleoside Phosphorylase (Xanthosine) (PUNP7), EC 2.4.2.-, 2.4.2.1
   phosphate + xanthosine <=> alpha-D-Ribose 1-phosphate + Xanthine  (cytosol)
   Genes: APPSER11_RS05495 or APPSER11_RS03435 or WP_005613957.1

53. Purine-Nucleoside Phosphorylase (Adenosine) (PUNP1), EC 2.4.2.1
   Adenosine + phosphate <=> Adenine + alpha-D-Ribose 1-phosphate  (cytosol)
   Genes: APPSER11_RS05495 or WP_005613957.1

54. 5-Nucleotidase (XMP) (NTD10), EC 3.1.3.5
   H2O + Xanthosine 5-phosphate => phosphate + xanthosine  (cytosol)
   Genes: APPSER11_RS09325 or APPSER11_RS04050

55. Inosine hydrolase (INSH), EC 3.2.2.8
   H2O + Inosine => Hypoxanthine + D-ribose  (cytosol)
   Genes: mutM [WP_005599798.1]

56. Hypoxanthine:Oxygen Oxidoreductase (r0395), EC 1.17.3.2
   H2O + Hypoxanthine + O2 => Hydrogen peroxide + Xanthine  (cytosol)
   Genes: WP_043991914.1

57. Nucleoside-Diphosphate Kinase (ATP:GDP) (NDPK1), EC 2.7.4.6
   ATP + GDP <=> ADP + GTP  (cytosol)
   Genes: APPSER11_RS01870 or ndk [WP_005596335.1]

58. Nucleoside-Diphosphate Kinase (ATP:DIDP) (NDPK10), EC 2.7.4.6
   ATP + dIDP <=> ADP + dITP(4-)  (cytosol)
   Genes: ndk [WP_005596335.1]

59. ATP:nucleoside-phosphate phosphotransferase (NPPH)
   ATP + Nucleoside phosphate <=> ADP + Nucleoside diphosphate  (cytosol)
   Genes: gmk [WP_005596134.1] or APPSER11_RS01345

60. 5-Nucleotidase (dAMP) (NTD6), EC 3.1.3.5, 3.1.3.89
   dAMP(2-) + H2O => 2-deoxyadenosine + phosphate  (cytosol)
   Genes: APPSER11_RS09325 or APPSER11_RS04050

61. 5-Nucleotidase (AMP) (NTD7), EC 3.1.3.5
   AMP + H2O => Adenosine + phosphate  (cytosol)
   Genes: APPSER11_RS04050 or APPSER11_RS09325

62. Adenosine Kinase (ADNK1), EC 2.7.1.20, 2.7.1.74
   Adenosine + ATP => ADP + AMP + H+  (cytosol)
   Genes: APPSER11_RS04595 or coaE [WP_005597390.1]

63. 5-Nucleotidase (dGMP) (NTD8), EC 3.1.3.5, 3.1.3.89
   dGMP + H2O => Deoxyguanosine + phosphate  (cytosol)
   Genes: APPSER11_RS04050 or APPSER11_RS09325

64. guanosine-3,5-bis(diphosphate) 3-diphosphatase (PPGPPDP), EC 3.1.7.2
   H2O + Guanosine 3,5-bis(diphosphate) => GDP + Diphosphate  (cytosol)
   Genes: APPSER11_RS09730 or DRF63_RS09970 [WP_005599433.1]

65. Ribonucleoside-Diphosphate Reductase (ADP) (RNDR1), EC 1.17.4.1
   ADP + Reduced thioredoxin => dADP + H2O + Oxidized thioredoxin  (cytosol)
   Genes: (APPSER11_RS00810 or APPSER11_RS05385) or (APPSER11_RS05380 or APPSER11_RS00815)

66. Ribonucleoside-Diphosphate Reductase (GDP) (RNDR2), EC 1.17.4.1
   GDP + Reduced thioredoxin => dGDP + H2O + Oxidized thioredoxin  (cytosol)
   Genes: (APPSER11_RS05385 or APPSER11_RS00810) or (APPSER11_RS00815 or APPSER11_RS05380)

67. Ribonucleoside-Diphosphate Reductase (UDP) (RNDR4), EC 1.17.4.1
   Reduced thioredoxin + UDP => dUDP + H2O + Oxidized thioredoxin  (cytosol)
   Genes: (APPSER11_RS00810 or APPSER11_RS05385) or (APPSER11_RS05380 or APPSER11_RS00815)

68. ribonucleoside-triphosphate reductase (ATP) (RNTR1), EC 1.17.4.2
   ATP + Reduced thioredoxin => dATP + H2O + Oxidized thioredoxin  (cytosol)
   Genes: APPSER11_RS00890 or WP_043991914.1

69. ribonucleoside-triphosphate reductase (GTP) (RNTR2), EC 1.17.4.2
   GTP + Reduced thioredoxin => dGTP + H2O + Oxidized thioredoxin  (cytosol)
   Genes: APPSER11_RS00890 or WP_043991914.1

70. Sulfate Adenylyltransferase (SADT), EC 2.7.7.4
   ATP + H+ + sulfate => 5-adenylyl sulfate(2-) + Diphosphate  (cytosol)
   Genes: 754260.3.1995_9.peg or 754260.3.1996_10.peg

71. Thymidine Kinase (ATP:Thymidine) (TMDK1), EC 2.7.1.145, 2.7.1.21
   ATP + Thymidine => ADP + dTMP + H+  (cytosol)
   Genes: APPSER11_RS03330 or DRF63_RS03370 [WP_005596891.1]

72. UMP Kinase (UMPK), EC 2.7.4.14, 2.7.4.22, 2.7.4.4
   ATP + UMP <=> ADP + UDP  (cytosol)
   Genes: (APPSER11_RS06990 or adk [WP_005598358.1]) or (APPSER11_RS01345 or gmk [WP_005596134.1])

73. ITPcytidine 5-phosphotransferase (CYTDK3), EC 2.7.4.14
   Cytidine + ITP(3-) => CMP + H+ + IDP(3-)  (cytosol)
   Genes: (cmk [WP_005607632.1] or APPSER11_RS03890) or (APPSER11_RS09020 or WP_005610760.1)

74. Nucleoside-Diphosphate Kinase (ATP:IDP) (NDPK9), EC 2.7.4.6
   ATP + IDP(3-) <=> ADP + ITP(3-)  (cytosol)
   Genes: APPSER11_RS01870 or ndk [WP_005596335.1]

Genes: APPSER11_RS09325, APPSER11_RS03430, cpdB, 754260.3.1436_17.peg, adk, APPSER11_RS06990, APPSER11_RS05700, APPSER11_RS04540, DRF63_RS05760, APPSER11_RS04595, coaE, APPSER11_RS10330, nudF, 754260.3.1207.peg, APPSER11_RS03995, APPSER11_RS07060, APPSER11_RS00755, APPSER11_RS02235, argG, APPSER11_RS04395, udk, WP_005610760.1, APPSER11_RS09020, cmk, APPSER11_RS03890, dcd, APPSER11_RS04400, APPSER11_RS01345, gmk, tmk, APPSER11_RS09680, DRF63_RS03370, APPSER11_RS03330, APPSER11_RS05495, WP_005613957.1, 754260.3.666_17.peg, 754260.3.665_19.peg, mutM, APPSER11_RS01870, ndk, 754260.3.390_16.peg, APPSER11_RS04050, APPSER11_RS01640, APPSER11_RS09730, DRF63_RS09970, APPSER11_RS03435, APPSER11_RS00810, APPSER11_RS05385, APPSER11_RS05380, APPSER11_RS00815, APPSER11_RS00890, WP_043991914.1, 754260.3.1995_9.peg, 754260.3.1996_10.peg, 754260.3.138_20.peg, APPSER11_RS10760